# Biosynthesis of secondary metabolites - Candidatus Hydrogenosomobacter endosymbioticus
KEGG pathway hec01110
Organism: Candidatus Hydrogenosomobacter endosymbioticus (Prokaryotes > Bacteria > Alphaproteobacteria > Hydrogenosomobacter)
Genes are placed on KEGG's reference pathway by orthology. The organism may not use every step.
Class: Pathway map

[Lysine biosynthesis, DAP aminotransferase pathway, aspartate => lysine (module M00527, partly present)]
Step 1: L-Aspartate <=> 4-Phospho-L-aspartate. ATP + L-Aspartate <=> ADP + 4-Phospho-L-aspartate (R00480, EC 2.7.2.4). Catalysed by aspartate kinase: HYD_3360.
Step 2: 4-Phospho-L-aspartate <=> L-Aspartate 4-semialdehyde. L-Aspartate 4-semialdehyde + Orthophosphate + NADP+ <=> 4-Phospho-L-aspartate + NADPH + H+ (R02291, EC 1.2.1.11). Catalysed by aspartate-semialdehyde dehydrogenase: asd (HYD_0670).
Step 3: L-Aspartate 4-semialdehyde <=> (2S,4S)-4-Hydroxy-2,3,4,5-tetrahydrodipicolinate. L-Aspartate 4-semialdehyde + Pyruvate <=> (2S,4S)-4-Hydroxy-2,3,4,5-tetrahydrodipicolinate + H2O (R10147, EC 4.3.3.7). Catalysed by 4-hydroxy-tetrahydrodipicolinate synthase: dapA (HYD_1080).
Step 4: (2S,4S)-4-Hydroxy-2,3,4,5-tetrahydrodipicolinate <=> 2,3,4,5-Tetrahydrodipicolinate. 2,3,4,5-Tetrahydrodipicolinate + NAD+ + H2O <=> (2S,4S)-4-Hydroxy-2,3,4,5-tetrahydrodipicolinate + NADH + H+ (R04198, EC 1.17.1.8). Catalysed by 4-hydroxy-tetrahydrodipicolinate reductase: dapB (HYD_1950). Alternatively: 2,3,4,5-Tetrahydrodipicolinate + NADP+ + H2O <=> (2S,4S)-4-Hydroxy-2,3,4,5-tetrahydrodipicolinate + NADPH + H+ (R04199, EC 1.17.1.8). Catalysed by 4-hydroxy-tetrahydrodipicolinate reductase: dapB.
Step 5: 2,3,4,5-Tetrahydrodipicolinate <=> LL-2,6-Diaminoheptanedioate. Reaction R07613. No gene is listed for this step.
Step 6: LL-2,6-Diaminoheptanedioate <=> meso-2,6-Diaminoheptanedioate (R02735, EC 5.1.1.7). Catalysed by diaminopimelate epimerase: HYD_7080.
Step 7: meso-2,6-Diaminoheptanedioate <=> L-Lysine. Reaction R00451. No gene is listed for this step.

[Further reactions]
  L-Glutamate <=> L-Glutamyl-tRNA(Glu). tRNA(Glu) + L-Glutamate + ATP <=> L-Glutamyl-tRNA(Glu) + Diphosphate + AMP (R05578, EC 6.1.1.17). Catalysed by glutamyl-tRNA synthetase: gltX2_1 (HYD_4170), gltX2_2 (HYD_6320).
  2-Phosphoglycolate <=> Glycolate. 2-Phosphoglycolate + H2O <=> Glycolate + Orthophosphate (R01334, EC 3.1.3.18). Catalysed by phosphoglycolate phosphatase: HYD_5970.
  Glycine <=> Ammonia. Glycine + Tetrahydrofolate + NAD+ <=> 5,10-Methylenetetrahydrofolate + Ammonia + CO2 + NADH + H+ (R01221, EC 1.4.1.27). Catalysed by dihydrolipoyl dehydrogenase: HYD_6410.
  D-Mannose 6-phosphate <=> D-Mannose 1-phosphate (R01818, EC 5.4.2.8). Catalysed by phosphomannomutase: HYD_0200.
  Anthraniloyl-CoA <=> 2-Methylquinolin-4-ol. Anthraniloyl-CoA + 2 Malonyl-CoA <=> 2-Methylquinolin-4-ol + 3 CO2 + 3 CoA (R12049, EC 2.3.1.-). Catalysed by acyl carrier protein: acpP (HYD_2190).
  Shikimate <=> Shikimate 3-phosphate. ATP + Shikimate <=> ADP + Shikimate 3-phosphate (R02412, EC 2.7.1.71). Catalysed by shikimate kinase: aroK (HYD_0250).
  N-(L-Arginino)succinate <=> L-Arginine. N-(L-Arginino)succinate <=> Fumarate + L-Arginine (R01086, EC 4.3.2.1). Catalysed by argininosuccinate lyase: argH (HYD_6960).
  (R)-Pantoate + beta-Alanine <=> Pantothenate. ATP + (R)-Pantoate + beta-Alanine <=> AMP + Diphosphate + Pantothenate (R02473, EC 6.3.2.1). Catalysed by pantoate--beta-alanine ligase: HYD_4970.
  trans,trans-Farnesyl diphosphate <=> di-trans,poly-cis-Undecaprenyl diphosphate. trans,trans-Farnesyl diphosphate + 8 Isopentenyl diphosphate <=> di-trans,poly-cis-Undecaprenyl diphosphate + 8 Diphosphate (R06447, EC 2.5.1.31). Catalysed by undecaprenyl diphosphate synthase: uppS (HYD_5220).
  Acyl-carrier protein + Malonyl-CoA <=> Malonyl-[acyl-carrier protein]. Malonyl-CoA + Acyl-carrier protein <=> CoA + Malonyl-[acyl-carrier protein] (R01626, EC 2.3.1.39). Catalysed by [acyl-carrier-protein] S-malonyltransferase: HYD_3860.
  Acetyl-CoA <=> Malonyl-CoA. ATP + Acetyl-CoA + HCO3- <=> ADP + Orthophosphate + Malonyl-CoA (R00742, EC 6.4.1.2). Catalysed by acetyl-CoA carboxylase, biotin carboxylase subunit: accB (HYD_3030); acetyl-CoA carboxylase carboxyl transferase subunit alpha: accA (HYD_4670); acetyl-CoA carboxylase carboxyl transferase subunit beta: accD (HYD_3800); acetyl-CoA carboxylase biotin carboxyl carrier protein: HYD_4040.
  Malonyl-CoA <=> Dodecanoyl-[acyl-carrier protein]. Malonyl-CoA + Acetyl-CoA <=> Dodecanoyl-[acyl-carrier protein] (R11671). Catalysed by 3-oxoacyl-[acyl-carrier protein] reductase: fabG (HYD_1650); enoyl-[acyl-carrier protein] reductase I: fabI1 (HYD_5200); [acyl-carrier-protein] S-malonyltransferase: HYD_3860.
  Pyruvate <=> Acetyl-CoA. Pyruvate + CoA + NAD+ <=> Acetyl-CoA + CO2 + NADH + H+ (R00209, EC 1.2.1.104). Catalysed by pyruvate dehydrogenase E1 component subunit alpha: pdhA (HYD_0570); pyruvate dehydrogenase E1 component subunit beta: HYD_6000; dihydrolipoyl dehydrogenase: HYD_6410; pyruvate dehydrogenase E2 component (dihydrolipoyllysine-residue acetyltransferase): pdhC (HYD_4500).
  Dimethylallyl diphosphate <=> tRNA containing 6-isopentenyladenosine. Dimethylallyl diphosphate + tRNA adenine <=> Diphosphate + tRNA containing 6-isopentenyladenosine (R01122, EC 2.5.1.75). Catalysed by tRNA dimethylallyltransferase: miaA (HYD_0950).
  2-Oxoglutarate <=> Succinyl-CoA. 2-Oxoglutarate + CoA + NAD+ <=> Succinyl-CoA + CO2 + NADH + H+ (R08549, EC 1.2.1.105). Catalysed by dihydrolipoyl dehydrogenase: HYD_6410.
  O-Phospho-L-serine <=> 3-Phosphonooxypyruvate. O-Phospho-L-serine + 2-Oxoglutarate <=> 3-Phosphonooxypyruvate + L-Glutamate (R04173, EC 2.6.1.52). Catalysed by phosphoserine aminotransferase: HYD_3000.
  CDP-diacylglycerol <=> Phosphatidylserine. CDP-diacylglycerol + L-Serine <=> CMP + Phosphatidylserine (R01800, EC 2.7.8.8). Catalysed by CDP-diacylglycerol---serine O-phosphatidyltransferase: HYD_1780.
  Phosphatidylserine <=> Phosphatidylethanolamine. Phosphatidylserine <=> Phosphatidylethanolamine + CO2 (R02055, EC 4.1.1.65). Catalysed by phosphatidylserine decarboxylase: psd (HYD_2680).
  Phosphatidate <=> 1-Acyl-sn-glycerol 3-phosphate. Phosphatidate + CoA <=> 1-Acyl-sn-glycerol 3-phosphate + Acyl-CoA (R02241, EC 2.3.1.51). Catalysed by 1-acyl-sn-glycerol-3-phosphate acyltransferase: HYD_5600.
  Phosphatidylethanolamine <=> Phosphatidyl-N-methylethanolamine. S-Adenosyl-L-methionine + Phosphatidylethanolamine <=> S-Adenosyl-L-homocysteine + Phosphatidyl-N-methylethanolamine (R02056, EC 2.1.1.17). Catalysed by phosphatidylethanolamine/phosphatidyl-N-methylethanolamine N-methyltransferase: HYD_6710.
  Phosphatidyl-N-methylethanolamine <=> Phosphatidyl-N-dimethylethanolamine. S-Adenosyl-L-methionine + Phosphatidyl-N-methylethanolamine <=> S-Adenosyl-L-homocysteine + Phosphatidyl-N-dimethylethanolamine (R03424, EC 2.1.1.71). Catalysed by phosphatidylethanolamine/phosphatidyl-N-methylethanolamine N-methyltransferase: HYD_6710.
  Phosphatidyl-N-dimethylethanolamine <=> Phosphatidylcholine. S-Adenosyl-L-methionine + Phosphatidyl-N-dimethylethanolamine <=> S-Adenosyl-L-homocysteine + Phosphatidylcholine (R01320, EC 2.1.1.71). Catalysed by phosphatidylethanolamine/phosphatidyl-N-methylethanolamine N-methyltransferase: HYD_6710.
  ADP <=> ATP. ATP + NDP <=> ADP + Nucleoside triphosphate (R00331, EC 2.7.4.6). Catalysed by nucleoside-diphosphate kinase: ndk (HYD_6480).
  sn-Glycerol 3-phosphate <=> Glycerone phosphate. sn-Glycerol 3-phosphate + NAD+ <=> Glycerone phosphate + NADH + H+ (R00842, EC 1.1.1.94). Catalysed by glycerol-3-phosphate dehydrogenase (NAD(P)+): gpsA (HYD_2250).
  sn-Glycerol 3-phosphate <=> Glycerone phosphate. sn-Glycerol 3-phosphate + NADP+ <=> Glycerone phosphate + NADPH + H+ (R00844, EC 1.1.1.94). Catalysed by glycerol-3-phosphate dehydrogenase (NAD(P)+): gpsA.
  sn-Glycerol 3-phosphate <=> 1-Acyl-sn-glycerol 3-phosphate. Acyl phosphate + sn-Glycerol 3-phosphate <=> 1-Acyl-sn-glycerol 3-phosphate + Orthophosphate (R12241, EC 2.3.1.275). Catalysed by acyl phosphate:glycerol-3-phosphate acyltransferase: plsY (HYD_7000).
  D-Ribulose 5-phosphate <=> D-Xylulose 5-phosphate (R01529, EC 5.1.3.1). Catalysed by ribulose-phosphate 3-epimerase: HYD_5690.
  D-Glyceraldehyde 3-phosphate <=> Glycerone phosphate (R01015, EC 5.3.1.1). Catalysed by triosephosphate isomerase (TIM): tpiA (HYD_6660).
  D-Ribose 5-phosphate <=> 5-Phospho-alpha-D-ribose 1-diphosphate. ATP + D-Ribose 5-phosphate <=> AMP + 5-Phospho-alpha-D-ribose 1-diphosphate (R01049, EC 2.7.6.1). Catalysed by ribose-phosphate pyrophosphokinase: HYD_0180.
  D-Ribose 5-phosphate <=> D-Ribulose 5-phosphate (R01056, EC 5.3.1.6). Catalysed by ribose 5-phosphate isomerase B: HYD_2310.
  D-Glyceraldehyde 3-phosphate + Sedoheptulose 7-phosphate <=> D-Erythrose 4-phosphate + D-Fructose 6-phosphate. Sedoheptulose 7-phosphate + D-Glyceraldehyde 3-phosphate <=> D-Erythrose 4-phosphate + D-Fructose 6-phosphate (R08575, EC 2.2.1.2). Catalysed by transaldolase: tal (HYD_0210).
  2-Oxoadipate <=> Glutaryl-CoA. 2-Oxoadipate + CoA + NAD+ <=> Glutaryl-CoA + CO2 + NADH + H+ (R01933, EC 1.2.1.-). Catalysed by dihydrolipoyl dehydrogenase: HYD_6410.
  alpha-D-Glucose 6-phosphate <=> beta-D-Glucose 6-phosphate (R02739, EC 5.3.1.9). Catalysed by glucose-6-phosphate isomerase: pgi (HYD_5710).
  alpha-D-Glucose 6-phosphate <=> beta-D-Fructose 6-phosphate (R02740, EC 5.3.1.9). Catalysed by glucose-6-phosphate isomerase: pgi.
  alpha-D-Glucose 6-phosphate <=> D-Fructose 6-phosphate (R13199, EC 5.3.1.9). Catalysed by glucose-6-phosphate isomerase: pgi.
  D-Glucose 6-phosphate <=> D-Fructose 6-phosphate (R00771, EC 5.3.1.9). Catalysed by glucose-6-phosphate isomerase: pgi.
  1D-myo-Inositol 3-phosphate <=> myo-Inositol. 1D-myo-Inositol 3-phosphate + H2O <=> myo-Inositol + Orthophosphate (R01187, EC 3.1.3.25). Catalysed by myo-inositol-1(or 4)-monophosphatase: HYD_5590.
  AMP <=> ADP. ATP + AMP <=> 2 ADP (R00127, EC 2.7.4.3). Catalysed by adenylate kinase: adk (HYD_1360).
  Apo-[acyl-carrier protein] <=> Acyl-carrier protein. CoA + Apo-[acyl-carrier protein] <=> Adenosine 3',5'-bisphosphate + Acyl-carrier protein (R01625, EC 2.7.8.7). Catalysed by holo-[acyl-carrier protein] synthase: acpS (HYD_0590).
  1-(5-Phospho-D-ribosyl)-5-amino-4-imidazolecarboxylate <=> 1-(5'-Phosphoribosyl)-5-amino-4-(N-succinocarboxamide)-imidazole. ATP + 1-(5-Phospho-D-ribosyl)-5-amino-4-imidazolecarboxylate + L-Aspartate <=> ADP + Orthophosphate + 1-(5'-Phosphoribosyl)-5-amino-4-(N-succinocarboxamide)-imidazole (R04591, EC 6.3.2.6). Catalysed by phosphoribosylaminoimidazole-succinocarboxamide synthase: purC (HYD_5170).
  Enzyme N6-(dihydrolipoyl)lysine + NAD+ <=> Enzyme N6-(lipoyl)lysine + NADH + H+ (R07618, EC 1.8.1.4). Catalysed by dihydrolipoyl dehydrogenase: HYD_6410.

[Other genes on the map]
  plsX (HYD_6930): phosphate acyltransferase [K03621; EC 2.3.1.274]
